Model Exported from COBRA Toolbox (emilpaulitz/PCM): MetaCyc:ornithine-citrulline shuttle
Organism: an organism or community that the file does not name
4 reactions and 4 genes.

- H2O, water + 2 Adenosine 5-triphosphate + Glutamine + Bicarbonate + 3.20635 prot_G00336 + 1.25659 prot_G00877 → 2 Adenosine 5-diphosphate + Orthophosphate + Glutamate + 2 H+, proton + Carbamoyl phosphate in the chloroplast. CBP synthase (EC 6.3.5.5), encoded by ATZin9_1G36540 and ATZin9_3G36680. Rhea 18633, 18634; KEGG R00575; MetaNetX MNXR96485.
- Adenosine 5-triphosphate + Glutamate + Ammonia + 1.55063 prot_G01245 → Adenosine 5-diphosphate + Orthophosphate + Glutamine + H+, proton in the chloroplast. Gln synthetase (EC 6.3.1.2), encoded by ATZin9_5G35620. Rhea 16169, 16170; KEGG R00253; MetaNetX MNXR100024.
- L-Ornithine + Carbamoyl phosphate + 0.0126741 prot_G00208 → Orthophosphate + L-Citrulline in the chloroplast. Carbamoyl-phosphate:L-ornithine carbamoyltransferase (EC 2.1.3.3), encoded by ATZin9_1G67130. Rhea 19513, 19514; KEGG R01398; MetaNetX MNXR102137.
- Orthophosphate + L-Citrulline + 0.105617 prot_G00208 → L-Ornithine + Carbamoyl phosphate in the chloroplast. Carbamoyl-phosphate:L-ornithine carbamoyltransferase (reversible) (EC 2.1.3.3), encoded by ATZin9_1G67130. Rhea 19513, 19514; KEGG R01398; MetaNetX MNXR102137.